One subsystem of iRno_heart (BonnieDougherty/Cardiotoxicity), a genome-scale metabolic model of an organism or community that the file does not name: 33 reactions and 10 genes.

reaction | equation | compartment | EC | gene rule | PMID
RCR13961 | H+ + NADPH + O2 + vitamin D3 -> calcidiol + H2O + NADP+ | mitochondrion | 1.14.13.- | 25086 or 301517 | 7937829, 7690968
RCR10429 | calcidiol + H+ + NADPH + O2 -> (24R)-24,25-dihydroxycalciol + H2O + NADP+ | mitochondrion | 1.14.13.126 | 25279 | 12466393, 12485911, 15358094, 8266831
RCR10430 | (24R)-24,25-dihydroxycalciol + H+ + NADH + O2 -> calcitetrol + H2O + NAD+ | mitochondrion | 1.14.13.126 | 25279 | -
RCR13975 | calcitetrol + NADPH + O2 -> 24-oxo-1alpha,25-dihydroxyvitamin D3 + H+ + H2O + NADP+ | mitochondrion | 1.14.13.- | 25086 or 266761 or 299195 | -
RCR13977 | 24-oxo-1alpha,25-dihydroxyvitamin D3 + H+ + NADPH + O2 -> 24-oxo-1alpha,23,25-trihydroxyvitamin D3 + H2O + NADP+ | mitochondrion | 1.14.13.- | 25086 or 266761 or 299195 | 11012668
RCR10431 | (24R)-24,25-dihydroxycalciol + H+ + NADPH + O2 -> calcitetrol + H2O + NADP+ | mitochondrion | - | - | 15574355
RCR10432 | calcidiol + H+ + NADPH + O2 -> calcitriol + H2O + NADP+ | mitochondrion | - | 80848 and 114700 and 24384 and 29216 | 14671156, 9333115
RCR10440 | calcitriol + H+ + NADPH + O2 -> calcitetrol + H2O + NADP+ | mitochondrion | 1.14.13.126 | 25279 | 15574355
RCR13963 | calcitriol + H+ + NADPH + O2 -> calcitroic acid + H2O + NADP+ | mitochondrion | 1.14.13.126 | 25279 | 8506296
RCR13965 | 23s,25-dihydroxyvitamin D3 + H2O + NADP+ <-> calcidiol + H+ + NADPH + O2 | mitochondrion | 1.14.13.- | 25086 or 266761 or 299195 | 11012668
RCR13967 | 23s,25-dihydroxyvitamin D3 + H+ + NADH + O2 -> 23S,25,26-trihydroxyvitamin D3 + H2O + NAD+ | mitochondrion | 1.14.13.- | 25086 or 266761 or 299195 | 11012668
RCR13969 | 23S,25,26-trihydroxyvitamin D3 + O2 -> 25-hydroxyvitamin D3-26,23-lactol + H2O2 | mitochondrion | 1.14.13.- | 25086 or 266761 or 299195 | 11012668
RCR13971 | 25-hydroxyvitamin D3-26,23-lactol + O2 -> 25-hydroxyvitamin D3-26,23-lactone + H2O2 | mitochondrion | 1.14.13.- | 25086 or 266761 or 299195 | 11012668
RCR13978 | H+ + NADPH + O2 + vitamin D2 -> 25-hydroxyvitamin D2 + H2O + NADP+ | mitochondrion | 1.14.13.15 | 301517 | 7690968
RCR10996 | 25-hydroxyvitamin D2 + H+ + NADPH + O2 -> 24R,25-dihyoxyvitamin D2 + H2O + NADP+ | mitochondrion | 1.14.13.126 | 25279 | 15358094, 8266831
RCR13979 | 24R,25-dihyoxyvitamin D2 + H+ + NADPH + O2 -> 1-alpha,24R,25-trihydroxyvitamin D2 + H2O + NADP+ | mitochondrion | - | - | 6974773
RCR13980 | 25-hydroxyvitamin D2 + H+ + NADPH + O2 -> 1-alpha,25-dihydroxyvitamin D2 + H2O + NADP+ | mitochondrion | - | 80848 and 114700 and 24384 and 29216 | 14671156, 9333115
RCR13981 | 1-alpha,25-dihydroxyvitamin D2 + H+ + NADPH + O2 -> 1-alpha,24R,25-trihydroxyvitamin D2 + H2O + NADP+ | mitochondrion | - | - | 6974773
RCR14728 | lumisterol 3 <-> previtamin D3 | cytosol | - | - | 6281884
RCR14727 | previtamin D3 <-> provitamin D3 | cytosol | - | - | 6281884
RCR14725 | provitamin D3 -> vitamin D3 | cytosol | - | - | -
RCR14726 | H+ + NADPH + O2 + vitamin D3 -> calcidiol + H2O + NADP+ | cytosol | 1.14.13.159 | 361631 | 15465040, 7937829
RCR13962 | calcidiol + H+ + NADPH + O2 -> calcitriol + H2O + NADP+ | cytosol | 1.14.13.13 | 80848 and 114700 and 24384 and 29216 | 11856765, 12855575, 11158062, 15208365
RCR13964 | calcidiol + H+ + NADPH + O2 -> 23s,25-dihydroxyvitamin D3 + H2O + NADP+ | cytosol | 1.14.13.- | 25086 or 266761 or 299195 | 11012668
RCR13966 | 23s,25-dihydroxyvitamin D3 + H+ + NADH + O2 -> 23S,25,26-trihydroxyvitamin D3 + H2O + NAD+ | cytosol | 1.14.13.- | 25086 or 266761 or 299195 | 11012668
RCR13968 | 23S,25,26-trihydroxyvitamin D3 + O2 -> 25-hydroxyvitamin D3-26,23-lactol + H2O2 | cytosol | 1.14.13.- | 25086 or 266761 or 299195 | 11012668
RCR13970 | 25-hydroxyvitamin D3-26,23-lactol + O2 -> 25-hydroxyvitamin D3-26,23-lactone + H2O2 | cytosol | 1.14.13.- | 25086 or 266761 or 299195 | 11012668
RCR13972 | calcidiol + H+ + NADPH + O2 -> (24R)-24,25-dihydroxycalciol + H2O + NADP+ | cytosol | 1.14.13.126 | 25279 | 12466393, 12485911
RCR13973 | (24R)-24,25-dihydroxycalciol + H+ + NADH + O2 -> calcitetrol + H2O + NAD+ | cytosol | 1.14.13.126 | 25279 | -
RCR13974 | calcitetrol + NADPH + O2 -> 24-oxo-1alpha,25-dihydroxyvitamin D3 + H+ + H2O + NADP+ | cytosol | 1.14.13.- | 25086 or 266761 or 299195 | -
RCR13976 | 24-oxo-1alpha,25-dihydroxyvitamin D3 + H+ + NADPH + O2 -> 24-oxo-1alpha,23,25-trihydroxyvitamin D3 + H2O + NADP+ | cytosol | 1.14.13.- | 25086 or 266761 or 299195 | 11012668
RCR14730 | previtamin D3 <-> vitamin D3 | cytosol | - | - | 8392061
RCR14729 | previtamin D3 <-> tachysterol 3 | cytosol | - | - | 6281884

Subsystem: Vitamin D metabolism